# Cardiolipin Biosynthesis CL(10:0/a-15:0/i-16:0/i-18:0) (SMP0179813, PW181505)

Organism: Homo sapiens
Category: Metabolite Pathway / Metabolic

## Reactions among these elements
1. Dihydroxyacetone phosphate + NADH => Glycerol 3-phosphate + NAD; catalyst: Glycerol-3-phosphate dehydrogenase [NAD(+)], cytoplasmic (GPD1)
2. Decanoyl-CoA + Glycerol 3-phosphate => Coenzyme A + LysoPA(10:0/0:0); catalyst: Glycerol-3-phosphate acyltransferase (GPAM), glycerol-3-phosphate acyltransferase
3. LysoPA(10:0/0:0) + Anteisopentadecanoyl-CoA => Coenzyme A + PA(10:0/a-15:0); catalyst: 1-Acyl-sn-glycerol-3-phosphate acyltransferase epsilon

## Proteins
Glycerol-3-phosphate dehydrogenase [NAD(+)], cytoplasmic (GPD1, P21695); 1-Acyl-sn-glycerol-3-phosphate acyltransferase epsilon (AGPAT5, Q9NUQ2); Phosphatidate cytidylyltransferase 2 (CDS2, O95674); CDP-diacylglycerol--glycerol-3-phosphate 3-phosphatidyltransferase, mitochondrial (PGS1, Q32NB8); Phosphatidylglycerophosphatase and protein-tyrosine phosphatase 1 (PTPMT1, Q8WUK0); Cardiolipin synthase (CRLS1, Q9UJA2); Glycerol-3-phosphate acyltransferase

## Genes in the diagram
GPAM

## Metabolites
Anteisopentadecanoyl-CoA; CDP-DG(i-16:0/i-18:0); Coenzyme A; Cytidine monophosphate; Cytidine triphosphate; Decanoyl-CoA; Dihydroxyacetone phosphate; Glycerol 3-phosphate; Hydrogen Ion; LysoPA(10:0/0:0); NAD; NADH; PA(10:0/a-15:0); PG(16:0/16:0); Phosphate; Pyrophosphate; Water

## Summary
Cardiolipin (CL) is an important component of the inner mitochondrial membrane where it constitutes about 20% of the total lipid composition. It is essential for the optimal function of numerous enzymes that are involved in mitochondrial energy metabolism (Wikipedia). Cardiolipin biosynthesis occurs mainly in the mitochondria, but there also exists an alternative synthesis route for CDP-diacylglycerol that takes place in the endoplasmic reticulum. This second route may supplement this pathway. All membrane-localized enzymes are coloured dark green in the image. First, dihydroxyacetone phosphate (or glycerone phosphate) from glycolysis is used by the cytosolic enzyme glycerol-3-phosphate dehydrogenase [NAD(+)] to synthesize sn-glycerol 3-phosphate. Second, the mitochondrial outer membrane enzyme glycerol-3-phosphate acyltransferase esterifies an acyl-group to the sn-1 position of sn-glycerol 3-phosphate to form 1-acyl-sn-glycerol 3-phosphate (lysophosphatidic acid or LPA). Third, the enzyme 1-acyl-sn-glycerol-3-phosphate acyltransferase converts LPA into phosphatidic acid (PA or 1,2-diacyl-sn-glycerol 3-phosphate) by esterifying an acyl-group to the sn-2 position of the glycerol backbone. PA is then transferred to the inner mitochondrial membrane to continue cardiolipin synthesis. Fourth, magnesium-dependent phosphatidate cytidylyltransferase catalyzes the conversion of PA into CDP-diacylglycerol. Fifth, CDP-diacylglycerol--glycerol-3-phosphate 3-phosphatidyltransferase synthesizes phosphatidylglycerophosphate (PGP). Sixth, phosphatidylglycerophosphatase and protein-tyrosine phosphatase dephosphorylates PGP to form phosphatidylglycerol (PG). Last, cardiolipin synthase catalyzes the synthesis of cardiolipin by transferring a phosphatidyl group from a second CDP-diacylglycerol to PG. It requires a divalent metal cation cofactor.

## References
PMID 16678169, PMID 21173190, PMID 22409430, PMID 18238778, PMID 16460752, PMID 24549054, PMID 7772607, PMID 14702039, PMID 17974005